Model Exported from COBRA Toolbox (hongzhonglu/yeast_GEM_multi_omics_analysis), a genome-scale metabolic model of Saccharomyces cerevisiae S288C: subsystems with one or two reactions

Biotin metabolism
1. 8-amino-7-oxononanoate synthase (r_0094)
   H+ + L-alanine + pimeloyl-CoA => 8-amino-7-oxononanoate + carbon dioxide + coenzyme A  (cytoplasm)
   Note: model.S(601,77) curated (PR #222)
2. biotin-[acetyl-CoA-carboxylase] ligase (r_0230)
   ATP + biotin + H+ => biotinyl-5'-AMP + diphosphate  (cytoplasm)
   Genes: BPL1 [YDL141W]

Butanoate metabolism
1. acetaldehyde condensation (r_0095)
   2 acetaldehyde => (R)-acetoin  (cytoplasm)
   Genes: PDC6 [YGR087C] or PDC1 [YLR044C] or PDC5 [YLR134W]
2. Acetoacetate:CoA ligase (AMP-forming) (r_4396)
   ATP + coenzyme A + acetoacetate => acetoacetyl-CoA + AMP + diphosphate  (cytoplasm)

C5-branched dibasic acid metabolism
1. spontaneous cis-aconitate(3-) to trans-aconitate (r_1008)
   cis-aconitate <=> trans-aconitate  (cytoplasm)
2. spontaneous cis-aconitate(3-) to trans-aconitate (r_1009)
   cis-aconitate <=> trans-aconitate  (cytoplasm)

Transport [e, ce]
1. zymosterol transport (r_1278)
   zymosterol (s_1571) <=> zymosterol (s_1568)  (cytoplasm)
   Genes: PDR11 [YIL013C] or AUS1 [YOR011W]

Propanoate metabolism
1. methylglyoxal synthase (r_1936)
   dihydroxyacetone phosphate => methylglyoxal + phosphate  (cytoplasm)

Superoxide metabolism
1. superoxide:superoxide oxidoreductase (r_4190)
   2 H+ + 2 superoxide => hydrogen peroxide + oxygen  (cytoplasm)
   Genes: SOD2 [YHR008C]
   Note: added after new annotation (PR #142) | rxnDirection curated (PR #227)
2. superoxide:superoxide oxidoreductase (r_4270)
   2 H+ + 2 superoxide => hydrogen peroxide + oxygen  (cytoplasm)
   Genes: SOD1 [YJR104C]
   Note: added after new annotation (PR #142) | rxnDirection curated (PR #227)

Transport [m, v]
1. Zinc transporter YKE4 (r_4195)
   Zn(2+) (s_4026) <=> Zn(2+) (s_4027)  (cytoplasm)
   Genes: ZRC1 [YMR243C] or COT1 [YOR316C]
   Note: added after new annotation (PR #142)

Other
1. Benzil reductase ((S)-benzoin forming) IRC24 (EC 1.1.1.320) (Increased recombination centers protein 24) (r_4198)
   NADP(+) + (S)-benzoin <=> H+ + NADPH + benzil  (cytoplasm)
   Genes: IRC24 [YIR036C]
   Note: added after new annotation (PR #142)

Taurine and hypotaurine metabolism
1. alkaline phosphatase (r_4351)
   H2O + cysteamine S-phosphate => phosphate + cysteamine  (cytoplasm)
2. Cysteamine:oxygen oxidoreductase (r_4353)
   oxygen + cysteamine => H+ + hypotaurine  (cytoplasm)